Pathway: Sulfur metabolism - Neisseria meningitidis FAM18 (serogroup C)
KEGG pathway nmc00920
Organism: Neisseria meningitidis FAM18 (serogroup C) (Prokaryotes > Bacteria > Betaproteobacteria > Neisseria)
The steps and any description are KEGG's general ones. This genome's genes are matched to them by orthology.
Class: Metabolism > Energy metabolism

Sulfur is an essential element for life and the metabolism of organic sulfur compounds plays an important role in the global sulfur cycle. Sulfur occurs in various oxidation states ranging from +6 in sulfate to -2 in sulfide (H2S). Sulfate reduction can occur in both an energy consuming assimilatory pathway and an energy producing dissimilatory pathway. The assimilatory pathway, which is found in a wide range of organisms, produces reduced sulfur compounds for the biosynthesis of S-containing amino acids and does not lead to direct excretion of sulfide. In the dissimilatory pathway, which is restricted to obligatory anaerobic bacterial and archaeal lineages, sulfate (or sulfur) is the terminal electron acceptor of the respiratory chain producing large quantities of inorganic sulfide. Both pathways start from the activation of sulfate by reaction with ATP to form adenylyl sulfate (APS). In the assimilatory pathway APS is converted to 3'-phosphoadenylyl sulfate (PAPS) and then reduced to sulfite, and sulfite is further reduced to sulfide by the assimilatory sulfite reductase. In the dissimilatory pathway APS is directly reduced to sulfite, and sulfite is further reduced to sulfide by the dissimilatory sulfite reductase. The capacity for oxidation of sulfur is quite widespread among bacteria and archaea, comprising phototrophs and chemolithoautotrophs. The SOX (sulfur-oxidation) system is a well-known sulfur oxidation pathway and is found in both photosynthetic and non-photosynthetic sulfur-oxidizing bacteria. Green sulfur bacteria and purple sulfur bacteria carry out anoxygenic photosynthesis with reduced sulfur compounds such as sulfide and elemental sulfur, as well as thiosulfate (in some species with the SOX system), as the electron donor for photoautotrophic growth. In some chemolithoautotrophic sulfur oxidizers (such as Thiobacillus denitrificans), it has been suggested that dissimilatory sulfur reduction enzymes operate in the reverse direction, forming a sulfur oxidation pathway from sulfite to APS and then to sulfate.

## Cysteine biosynthesis, serine => cysteine (module M00021, complete in this genome)
(1) L-Serine => O-Acetyl-L-serine. L-Serine + Acetyl-CoA <=> O-Acetyl-L-serine + CoA (R00586, EC 2.3.1.30). Catalysed by serine O-acetyltransferase: cysE (NMC0501).
(2) O-Acetyl-L-serine + Hydrogen sulfide => L-Cysteine. O-Acetyl-L-serine + Hydrogen sulfide <=> L-Cysteine + Acetate (R00897, EC 2.5.1.47). Catalysed by cysteine synthase: cysK (NMC0715).

## Assimilatory sulfate reduction, sulfate => H2S (module M00176, partly present)
(1) Sulfate <=> Adenylyl sulfate. ATP + Sulfate <=> Diphosphate + Adenylyl sulfate (R00529, EC 2.7.7.4). Catalysed by sulfate adenylyltransferase subunit 1: cysN (NMC1093); sulfate adenylyltransferase subunit 2: cysD (NMC1094).
(2) Adenylyl sulfate => 3'-Phosphoadenylyl sulfate. Reaction R00509. No gene is listed for this step.
(3) 3'-Phosphoadenylyl sulfate => Sulfite. Thioredoxin + 3'-Phosphoadenylyl sulfate <=> Thioredoxin disulfide + Sulfite + Adenosine 3',5'-bisphosphate (R02021, EC 1.8.4.8). Catalysed by phosphoadenosine phosphosulfate reductase: cysH (NMC1095).
(4) Sulfite <=> Hydrogen sulfide. Hydrogen sulfide + 3 NADP+ + 3 H2O <=> Sulfite + 3 NADPH + 3 H+ (R00858, EC 1.8.1.2). Catalysed by sulfite reductase (NADPH) flavoprotein alpha-component: cysJ (NMC1092); sulfite reductase (NADPH) hemoprotein beta-component: cysI (NMC1091).

## Further reactions
* O-Succinyl-L-homoserine + Hydrogen sulfide => Succinate + L-Homocysteine. O-Succinyl-L-homoserine + Hydrogen sulfide <=> L-Homocysteine + Succinate (R01288, EC 2.5.1.48, 2.5.1.-). Catalysed by cystathionine gamma-synthase: NMC0754; O-succinylhomoserine sulfhydrylase: metZ (NMC1530).
* Thiosulfate => Sulfite. Thiosulfate + Cyanide ion <=> Sulfite + Thiocyanate (R01931, EC 2.8.1.1). Catalysed by thiosulfate sulfurtransferase: NMC0736.
* L-Homoserine => O-Succinyl-L-homoserine. Succinyl-CoA + L-Homoserine <=> CoA + O-Succinyl-L-homoserine (R01777, EC 2.3.1.46). Catalysed by homoserine O-acetyltransferase/O-succinyltransferase: metX (NMC0918).

## Other genes on the map
* cysA (NMC0820): putative sulphate permease ATP-binding protein [K02045; EC 7.3.2.3]
* cysU (NMC0822): sulfate/thiosulfate transport system permease protein [K02046]
* cysW (NMC0821): sulfate/thiosulfate transport system permease protein [K02047]
* NMC1009: sulfate/thiosulfate transport system substrate-binding protein [K02048]

## Modules complete in this genome
* Cysteine biosynthesis, serine => cysteine (M00021)
